Path2Models BMID000000141326: Glycerophospholipid metabolism
Organism: Streptococcus pneumoniae (strain ATCC 700669 / Spain 23F-1)
16 reactions and 19 genes.
The model assigns no subsystems; reactions are grouped by the KEGG pathway of their KEGG reaction, so a group may be only a fragment of its pathway. Arrows are two-way because the pipeline did not curate directions.

1. sn-Glycero-3-phosphoethanolamine glycerophosphohydrolase (MNXR2803_i), EC 3.1.4.2, 3.1.4.46
   H2O + sn-glycero-3-phosphoethanolamine zwitterion <-> H(+) + ethanolamine + sn-glycerol 3-phosphate(2-)  (intracellular)
   Genes: SPN23F_09190

2. acyl-CoA:sn-glycerol-3-phosphate 1-O-acyltransferase (MNXR6027_i), EC 2.3.1.15
   CoA + 1-acyl-sn-glycerol 3-phosphate <-> acyl-CoA + sn-glycerol 3-phosphate(2-)  (intracellular)
   Genes: SPN23F_00550 or SPN23F_07730 or MetaCyc_GJFJ_55_MONOMER or MetaCyc_GJFJ_762_MONOMER

3. acyl-CoA:1-acyl-sn-glycerol-3-phosphate 2-O-acyltransferase (MNXR7806_i), EC 2.3.1.51
   a 1,2-diacylglycerol-3-phosphate + CoA <-> 1-acyl-sn-glycerol 3-phosphate + acyl-CoA  (intracellular)
   Genes: SPN23F_16270

4. sn-Glycerol-3-phosphate:oxygen 2-oxidoreductase (MNXR14674_i), EC 1.1.3.21
   dioxygen + sn-glycerol 3-phosphate(2-) <-> hydrogen peroxide + glycerone phosphate  (intracellular)
   Genes: SPN23F_22190 or MetaCyc_GJFJ_2166_MONOMER

5. sn-Glycerol-3-phosphate:NAD+ 2-oxidoreductase (MNXR2438_i), EC 1.1.1.261, 1.1.1.8, 1.1.1.94
   H(+) + NADH(2-) + glycerone phosphate <-> sn-glycerol 3-phosphate(2-) + NAD(+)  (intracellular)
   Genes: SPN23F_21160

6. sn-Glycerol-3-phosphate:NADP+ 2-oxidoreductase (MNXR2439_i), EC 1.1.1.261, 1.1.1.94
   H(+) + NADPH + glycerone phosphate <-> NADP(+) + sn-glycerol 3-phosphate(2-)  (intracellular)
   Genes: SPN23F_21160 or MetaCyc_GJFJ_2070_MONOMER

7. sn-Glycero-3-phosphocholine glycerophosphohydrolase (MNXR2802_i), EC 3.1.4.2, 3.1.4.46
   H2O + L-alpha-glycerophosphocholine <-> H(+) + sn-glycerol 3-phosphate(2-) + choline  (intracellular)
   Genes: SPN23F_09190

8. CDP-diacylglycerol:sn-glycerol-3-phosphate 3-phosphatidyltransferase (MNXR1099_i), EC 2.7.8.5
   H(+) + CMP + 3-(3-sn-phosphatidyl)-sn-glycerol 1-phosphate <-> a CDP-diacylglycerol + sn-glycerol 3-phosphate(2-)  (intracellular)
   Genes: SPN23F_22550 or MetaCyc_GJFJ_2203_MONOMER

9. CTP:phosphatidate cytidyltransferase (MNXR5890_i), EC 2.7.7.41
   H(+) + diphosphate(3-) + a CDP-diacylglycerol <-> H(+) + a 1,2-diacylglycerol-3-phosphate + CTP(3-)  (intracellular)
   Genes: SPN23F_02500 or MetaCyc_GJFJ_252_MONOMER

10. ATP:1,2-diacylglycerol 3-phosphotransferase (MNXR1417_i), EC 2.7.1.107
   H(+) + a 1,2-diacylglycerol-3-phosphate + ADP <-> ATP + 1,2-diacyl-sn-glycerol  (intracellular)
   Genes: SPN23F_08930 or MetaCyc_GJFJ_872_MONOMER

11. 1,2-diacyl-sn-glycerol 3-phosphate phosphohydrolase (MNXR4097_i), EC 3.1.3.4, 3.1.3.81
   1,2-diacyl-sn-glycerol + phosphate <-> a 1,2-diacylglycerol-3-phosphate + H2O  (intracellular)
   Genes: SPN23F_08930

12. CTP:1,2-diacyl-sn-glycerol 3-phosphotransferase (MNXR61271_i), EC 2.7.1.174
   H(+) + a 1,2-diacylglycerol-3-phosphate + CDP <-> 1,2-diacyl-sn-glycerol + CTP(3-)  (intracellular)
   Genes: SPN23F_08930

13. CTP:choline-phosphate cytidylyltransferase (MNXR1143_i), EC 2.7.7.15
   H(+) + choline phosphate + CTP(3-) <-> H(+) + diphosphate(3-) + CDP-choline(1-)  (intracellular)
   Genes: MetaCyc_GJFJ_1123_MONOMER

14. CDP-diacylglycerol:phosphatidylglycerol 3-phosphatidyltransferase (MNXR59314_i), EC 2.7.8.-, 2.7.8.5
   H(+) + CMP + a cardiolipin <-> a CDP-diacylglycerol + sn-glycerol 3-phosphate(2-)  (intracellular)
   Genes: SPN23F_01910 or MetaCyc_GJFJ_193_MONOMER

15. R07390 (MNXR56282_i), EC 2.7.8.-
   alditol + a cardiolipin <-> 2 sn-glycerol 3-phosphate(2-)  (intracellular)
   Genes: SPN23F_01910 or MetaCyc_GJFJ_193_MONOMER

16. Phosphatidylglycerophosphate phosphohydrolase (MNXR56093_i), EC 3.1.3.27
   H2O + 3-(3-sn-phosphatidyl)-sn-glycerol 1-phosphate <-> sn-glycerol 3-phosphate(2-) + phosphate  (intracellular)

Genes: SPN23F_16270, SPN23F_00550, SPN23F_07730, MetaCyc_GJFJ_55_MONOMER, MetaCyc_GJFJ_762_MONOMER, SPN23F_08930, MetaCyc_GJFJ_872_MONOMER, SPN23F_22190, MetaCyc_GJFJ_2166_MONOMER, SPN23F_09190, SPN23F_21160, MetaCyc_GJFJ_2070_MONOMER, SPN23F_02500, MetaCyc_GJFJ_252_MONOMER, SPN23F_22550, MetaCyc_GJFJ_2203_MONOMER, SPN23F_01910, MetaCyc_GJFJ_193_MONOMER, MetaCyc_GJFJ_1123_MONOMER